folate transformations I in an organism or community that the file does not name
Subsystem of R_gnavus (DriesClose/Validation-PaRMMoSaHN), a genome-scale metabolic model of an organism or community that the file does not name. It holds 10 reactions and 4 genes.

- NADP + 5-10-Methylenetetrahydrofolate ⇌ NADPH + 5-10-Methenyltetrahydrofolate in the cytosol. 5,10-methylenetetrahydrofolate:NADP+ oxidoreductase (EC 1.5.1.5), encoded by BPNJPA_09025.
- H2O + 5-10-Methenyltetrahydrofolate ⇌ H+ + 10-Formyltetrahydrofolate in the cytosol. 5,10-Methenyltetrahydrofolate 5-hydrolase(decyclizing) (EC 3.5.4.9), encoded by BPNJPA_09025.
- H2O + 10-Formyltetrahydrofolate → H+ + Formate + Tetrahydrofolate in the cytosol. 10-Formyltetrahydrofolate amidohydrolase (EC 3.5.1.10), no gene assigned.
- ATP + Formate + Tetrahydrofolate → Phosphate + ADP + 10-Formyltetrahydrofolate in the cytosol. Formate:tetrahydrofolate ligase (ADP-forming) (EC 6.3.4.3), encoded by BPNJPA_09030.
- H2O + Glycine + 5-10-Methylenetetrahydrofolate ⇌ L-Serine + Tetrahydrofolate in the cytosol. 5,10-Methylenetetrahydrofolate:glycine hydroxymethyltransferase (EC 2.1.2.1), encoded by BPNJPA_09580.
- L-Serine + H4MPT → H2O + Glycine + 5,10-Methylenetetrahydromethanopterin in the cytosol. 5,10-methylenetetrahydromethanopterin:glycine hydroxymethyltransferase (EC 2.1.2.1), encoded by BPNJPA_09580. Closed in the default model.
- ATP + 5-Formyltetrahydrofolate → Phosphate + ADP + 5-10-Methenyltetrahydrofolate in the cytosol. 5-Formyltetrahydrofolate cyclo-ligase (ADP-forming) (EC 6.3.3.2), no gene assigned.
- 2 H+ + 5-10-Methylenetetrahydrofolate + 2 Reducedferredoxin → 5-Methyltetrahydrofolate + 2 Oxidizedferredoxin in the cytosol. 5-methyltetrahydrofolate:ferredoxin oxidoreductase (EC 1.5.7.1), no gene assigned.
- Homocysteine + 5-Methyltetrahydrofolate → L-Methionine + Tetrahydrofolate in the cytosol. 5-Methyltetrahydrofolate:L-homocysteine S-methyltransferase (EC 2.1.1.13), encoded by BPNJPA_06765.
- 5-Methyltetrahydropteroyltri-L-glutamate + Selenohomocysteine ⇌ Tetrahydropteroyltri-L-glutamate + Selenomethionine in the cytosol. 5-methyltetrahydropteroyltri-L-glutamate:L-selenohomocysteine Se-methyltransferase (EC 2.1.1.13), encoded by BPNJPA_06765.

Genes: BPNJPA_09030, BPNJPA_09580, BPNJPA_06765, BPNJPA_09025